Xylene degradation - Methylobacterium sp. NI91
KEGG pathway meni00622
Organism: Methylobacterium sp. NI91 (Prokaryotes > Bacteria > Alphaproteobacteria > Methylobacterium)
Projected from a reference pathway through KEGG orthologs, so not all of it need apply to this organism.
Class: Metabolism > Xenobiotics biodegradation and metabolism

## Reactions
2-Hydroxy-5-methyl-cis,cis-muconate <=> 2-Oxo-5-methyl-cis-muconate (R05389, EC 5.3.2.6). Catalysed by 4-oxalocrotonate tautomerase: GU700_04410.
2-Oxo-5-methyl-cis-muconate => 2-Hydroxy-cis-hex-2,4-dienoate. 2-Oxo-5-methyl-cis-muconate <=> 2-Hydroxy-cis-hex-2,4-dienoate + CO2 (R05374, EC 4.1.1.77). Catalysed by 2-oxo-3-hexenedioate decarboxylase: GU700_00970.
